De Novo Triacylglycerol Biosynthesis TG(10:0/i-17:0/i-13:0) (SMP0032225, PW033124)

Organism: Homo sapiens
Category: Metabolite Pathway / Metabolic

Description
A triglyceride (TG, triacylglycerol, TAG, or triacylglyceride) is an ester derived from glycerol and three fatty acids. Triglycerides are the main constituents of body fat in humans and other animals, as well as vegetable fat. They are also present in the blood to enable the bidirectional transference of adipose fat and blood glucose from the liver, and are a major component of human skin oils. (Wikipedia) De novo biosynthesis of triglycerides is also known as the phosphatidic acid pathway, and it is mainly associated with the liver and adipose tissue. All membrane-localized enzymes are coloured dark green in the image. First, dihydroxyacetone phosphate (or glycerone phosphate) from glycolysis is used by the cytosolic enzyme glycerol-3-phosphate dehydrogenase [NAD(+)] to synthesize sn-glycerol 3-phosphate. Second, the mitochondrial outer membrane enzyme glycerol-3-phosphate acyltransferase esterifies an acyl-group to the sn-1 position of sn-glycerol 3-phosphate to form 1-acyl-sn-glycerol 3-phosphate (lysophosphatidic acid or LPA). The next three steps are localized to the endoplasmic reticulum membrane. The enzyme 1-acyl-sn-glycerol-3-phosphate acyltransferase converts LPA into phosphatidic acid (1,2-diacyl-sn-glycerol 3-phosphate) by esterifying an acyl-group to the sn-2 position of the glycerol backbone. Next, magnesium-dependent phosphatidate phosphatase catalyzes the conversion of phosphatidic acid into diacylglycerol. Last, the enzyme diacylglycerol O-acyltransferase synthesizes triacylglycerol from diacylglycerol and a fatty acyl-CoA.

Reactions and transport
1. NADH + Dihydroxyacetone phosphate + Hydrogen Ion => NAD + Glycerol 3-phosphate; catalysed by Glycerol-3-phosphate dehydrogenase [NAD(+)], cytoplasmic (GPD1)
2. Decanoyl-CoA + Glycerol 3-phosphate => Coenzyme A + LPA(10:0/0:0); catalysed by Glycerol-3-phosphate acyltransferase 1, mitochondrial (GPAM)
3. Isoheptadecanoyl-CoA + LPA(10:0/0:0) => Coenzyme A + PA(10:0/i-17:0); catalysed by 1-acyl-sn-glycerol-3-phosphate acyltransferase alpha (AGPAT1)
4. PA(10:0/i-17:0) + Water => DG(10:0/i-17:0/0:0) + Phosphate; catalysed by Phosphatidate phosphatase LPIN1 (LPIN1)
5. DG(10:0/i-17:0/0:0) + Isotridecanoyl-CoA => Coenzyme A + TG(10:0/i-17:0/i-13:0); catalysed by Diacylglycerol O-acyltransferase 1 (DGAT1)

Linked pathways
Glycolysis via Dihydroxyacetone phosphate

Proteins
Glycerol-3-phosphate acyltransferase 1, mitochondrial (GPAM, Q9HCL2); Glycerol-3-phosphate dehydrogenase [NAD(+)], cytoplasmic (GPD1, P21695); 1-acyl-sn-glycerol-3-phosphate acyltransferase alpha (AGPAT1, Q99943); Diacylglycerol O-acyltransferase 1 (DGAT1, O75907); Phosphatidate phosphatase LPIN1 (LPIN1, Q14693)

Metabolites
Coenzyme A; DG(10:0/i-17:0/0:0); Decanoyl-CoA; Dihydroxyacetone phosphate; Glycerol 3-phosphate; Hydrogen Ion; Isoheptadecanoyl-CoA; Isotridecanoyl-CoA; LPA(10:0/0:0); NAD; NADH; PA(10:0/i-17:0); Phosphate; TG(10:0/i-17:0/i-13:0); Water

References
PMID 18238778, PMID 21873652, PMID 16214399, PMID 8944226, PMID 24549054, PMID 7772607, PMID 14702039, PMID 17974005